One subsystem of AA4 (Toepfer-Lab/C7-maize-syncom), a genome-scale metabolic model of an organism or community that the file does not name: 193 reactions and 206 genes (part 1 of 2).
The model file names no subsystems; reactions are grouped by the subsystem or pathway that their identifiers have in BiGG, VMH, KEGG or MetaCyc, so a group may be only a fragment of its pathway.

- 3-Hydroxypropanal + H+ + NADPH <=> 1,3-Propanediol + NADP+ in the cytosol. 1,3-propanediol dehydrogenase, encoded by WP_020883658.1.
- 2-Dehydro-D-gluconate + H+ + NADH => D-Gluconate + NAD+ in the cytosol. 2-dehydro-D-gluconate reductase (NADH), encoded by WP_014168132.1. Rhea 27910, 27911; MetaNetX MNXR94783.
- D-Gluconate + NAD+ <=> 5-Dehydro-D-gluconate + H+ + NADH in the cytosol. 5-keto-D-gluconate 5-reductase, encoded by WP_014171473.1.
- 5-Dehydro-D-gluconate + H+ + NADPH => D-Gluconate + NADP+ in the cytosol. 5-dehydro-D-gluconate reductase (EC 1.1.1.69), encoded by WP_032677591.1. Rhea 23936, 23937; KEGG R01740; MetaNetX MNXR95065.
- ATP + D-Gluconate => 6-Phospho-D-gluconate + ADP + H+ in the cytosol. Gluconokinase (EC 2.7.1.12), encoded by WP_020884556.1. Rhea 19433, 19434; KEGG R01737; MetaNetX MNXR100390.
- 6-Phospho-D-gluconate + H2O => D-Gluconate + Phosphate in the cytosol. Phosphogluconate phosphatase, encoded by WP_014171331.1 or WP_014172293.1.
- 5-Dehydro-D-gluconate + H+ + NADH <=> L-Idonate + NAD+ in the cytosol. L-idonate 5-dehydrogenase (EC 1.1.1.264, 1.1.1.366), no gene assigned. Rhea 21172, 21173; KEGG R05683; MetaNetX MNXR100801.
- 2-Dehydro-D-gluconate + H+ + NADPH => D-Gluconate + NADP+ in the cytosol. 2-dehydro-D-gluconate reductase (NADPH) (EC 1.1.1.215), encoded by WP_014168132.1. Rhea 16653, 16654; KEGG R01739; MetaNetX MNXR94784.
- 2-Hydroxyhepta-2-4-dienedioate + H2O => 2,4-Dihydroxyhept-2-enedioate in the cytosol. 2hh24dd hydratase, encoded by WP_014168488.1. MetaNetX MNXR137939.
- 2,4-Dihydroxyhept-2-enedioate => Pyruvate + Succinic semialdehyde in the cytosol. 2,4-dihydroxyhept-2-ene-1,7-dioic acid aldolase (EC 4.1.2.52), encoded by WP_047356939.1. KEGG R01647; MetaNetX MNXR138233.
- 2-dehydro-3-deoxy-D-arabinonate <=> Glycolaldehyde + Pyruvate in the cytosol. 2-dehydro-3-deoxy-D-arabinonate Aldolase, encoded by WP_079231464.1.
- 2-Dehydro-3-deoxy-D-galactonate 6-phosphate <=> Glyceraldehyde 3-phosphate + Pyruvate in the cytosol. 2-dehydro-3-deoxy-6-phosphogalactonate aldolase (EC 4.1.2.21, 4.1.2.55), encoded by WP_079231551.1. Rhea 24464, 24465; KEGG R01064; MetaNetX MNXR97220.
- Glyceraldehyde 3-phosphate + H2O => D-Glyceraldehyde + Phosphate in the cytosol. Glyceraldehyde-3-phosphate phosphatase, encoded by WP_079231141.1.
- D-Glyceraldehyde + H+ + NADH <=> Glycerol + NAD+ in the cytosol. Alcohol dehydrogenase (glycerol) (EC 1.1.1.21, 1.1.1.72), encoded by WP_014167960.1 or WP_014169990.1 or WP_025204137.1 or WP_049022891.1. Rhea 30027, 30028; KEGG R01036; MetaNetX MNXR95709.
- Glycerol + NAD+ => Dihydroxyacetone + H+ + NADH in the cytosol. Glycerol dehydrogenase (EC 1.1.1.6), encoded by WP_032679239.1 or WP_078774880.1. Rhea 13769, 13770; KEGG R01034; MetaNetX MNXR100326.
- Dihydroxyacetone + Phosphoenolpyruvate => Dihydroxyacetone phosphate + Pyruvate in the cytosol. Dihydroxyacetone phosphotransferase (EC 2.7.1.121), encoded by (WP_000487600.1 and WP_049023279.1) or (WP_000487600.1 and WP_003861872.1 and WP_049023279.1). Rhea 18381, 18382; KEGG R01012; MetaNetX MNXR97364.
- Dihydroxyacetone phosphate + H2O => Dihydroxyacetone + Phosphate in the cytosol. Alkaline phosphatase (EC 3.1.3.1, 3.1.3.2), encoded by WP_014171331.1 or WP_020883122.1. Rhea 51728, 51729; KEGG R01010; MetaNetX MNXR95764.
- L-Fuculose 1-phosphate <=> Dihydroxyacetone phosphate + L-Lactaldehyde in the cytosol. L-fuculose 1-phosphate aldolase (EC 4.1.2.17), encoded by WP_020883353.1. Rhea 12933, 12934; KEGG R02262; MetaNetX MNXR99470.
- Glycerol 3-phosphate + NADP+ <=> Dihydroxyacetone phosphate + H+ + NADPH in the cytosol. Glycerol-3-phosphate dehydrogenase (NADP) (EC 1.1.1.94), encoded by WP_014168080.1. Rhea 11096, 11097; KEGG R00844; MetaNetX MNXR99877.
- L-Rhamnulose 1-phosphate <=> Dihydroxyacetone phosphate + L-Lactaldehyde in the cytosol. Rhamnulose-1-phosphate aldolase (EC 4.1.2.19), encoded by WP_014172220.1. Rhea 19689, 19690; KEGG R02263; MetaNetX MNXR104043.
- D-Tagatose 1,6-biphosphate <=> Dihydroxyacetone phosphate + Glyceraldehyde 3-phosphate in the cytosol. Tagatose-bisphosphate aldolase (EC 4.1.2.40), encoded by WP_025206378.1 or (WP_079231648.1 and WP_228176409.1). Rhea 22948, 22949; KEGG R01069; MetaNetX MNXR104798.
- H+ + L-Lactaldehyde + NADH <=> (S)-Propane-1,2-diol + NAD+ in the cytosol. Lacaldehyde reductase (S-propane-1,2-diol forming) (EC 1.1.1.77), encoded by WP_079230835.1. Rhea 15933, 15934; KEGG R02258; MetaNetX MNXR95714.
- ATP + Glycerol => ADP + Glycerol 3-phosphate + H+ in the cytosol. Glycerol kinase (EC 2.7.1.30), encoded by WP_014172201.1. Rhea 21644, 21645; KEGG R00847; MetaNetX MNXR100348.
- Glycerol 3-phosphate + H2O => Glycerol + Phosphate in the cytosol. Glycerol-3-phosphatase (EC 3.1.3.2, 3.1.3.21), encoded by WP_020884984.1 or WP_025204614.1. KEGG R00841; MetaNetX MNXR99894.
- 2-Inosose => D-2,3-Diketo 4-deoxy-epi-inositol + H2O in the cytosol. 2-Inosose dehydratase (EC 4.2.1.44), encoded by WP_040018120.1. Rhea 14065, 14066; KEGG R02782, R05659; MetaNetX MNXR137940.
- 3-hydroxycinnamic acid + H+ + NADH + O2 => 2,3-dihydroxicinnamic acid + H2O + NAD+ in the cytosol. 3-hydroxycinnamate hydroxylase (EC 1.14.13.127), no gene assigned. Rhea 27846, 27847; KEGG R06787; MetaNetX MNXR94893.
- 2,3-dihydroxicinnamic acid + O2 => H+ + 2-hydroxy-6-ketononatrienedioate in the cytosol. 2,3-dihydroxycinnamate 1,2-dioxygenase (EC 1.13.11.16), no gene assigned. KEGG R06788; MetaNetX MNXR97379.
- H2O + 2-hydroxy-6-ketononatrienedioate => Fumarate + H+ + 2-Oxopent-4-enoate in the cytosol. 2-hydroxy-6-ketononotrienedioate hydrolase (EC 3.7.1.14), no gene assigned. MetaNetX MNXR138519.
- H2O + 2-Oxopent-4-enoate => 4-Hydroxy-2-oxopentanoate in the cytosol. 2-oxopent-4-enoate hydratase (EC 4.2.1.80), encoded by WP_014168488.1. Rhea 22580, 22581; MetaNetX MNXR126136.
- 4-Hydroxy-2-oxopentanoate => Acetaldehyde + Pyruvate in the cytosol. 4-hydroxy-2-oxopentanoate aldolase (EC 4.1.2.n4, 4.1.3.39), no gene assigned. KEGG R00750; MetaNetX MNXR100679.
- Acetaldehyde + H2O + NAD+ => Acetate + 2 H+ + NADH in the cytosol. Aldehyde dehydrogenase (acetaldehyde, NAD) (EC 1.2.1.3, 1.2.1.5), encoded by WP_047956079.1 or WP_079231441.1. Rhea 25294, 25295; KEGG R00710; MetaNetX MNXR95749.
- Acetaldehyde + H2O + NADP+ => Acetate + 2 H+ + NADPH in the cytosol. Aldehyde dehydrogenase (acetaldehyde, NADP) (EC 1.2.1.-, 1.2.1.4, 1.2.1.5), encoded by WP_014169994.1 or WP_020882663.1 or WP_020883658.1 or WP_047956079.1 or WP_079231642.1 or WP_131828547.1. Rhea 25298, 25299; KEGG R00711; MetaNetX MNXR95750.
- 3-(3-hydroxy-phenyl)propionate + H+ + NADH + O2 => 3-(2,3-Dihydroxyphenyl)propanoate + H2O + NAD+ in the cytosol. 3-(3-hydroxy-phenyl)propionate hydroxylase (EC 1.14.13.127), no gene assigned. Rhea 24785, 24786; KEGG R06786; MetaNetX MNXR94903.
- 3-(2,3-Dihydroxyphenyl)propanoate + O2 => H+ + 2-Hydroxy-6-oxonona-2,4-diene-1,9-dioate in the cytosol. 2,3-dihydroxypheylpropionate 1,2-dioxygenase (EC 1.13.11.16), no gene assigned. Rhea 23840, 23841; KEGG R04376; MetaNetX MNXR100695.
- H2O + 2-Hydroxy-6-oxonona-2,4-diene-1,9-dioate => H+ + 2-Oxopent-4-enoate + Succinate in the cytosol. 2-hydroxy-6-ketonona-2,4-dienedioic acid hydrolase (EC 3.7.1.14), no gene assigned. MetaNetX MNXR138518.
- D-Ribulose 5-phosphate <=> D-Arabinose 5-phosphate in the cytosol. Arabinose-5-phosphate isomerase (EC 5.3.1.13), encoded by WP_014171349.1 or WP_020883527.1. Rhea 23104, 23105; KEGG R01530; MetaNetX MNXR95132.
- 1,4-alpha-D-glucan => Maltohexaose in the cytosol. Alpha-amylase, encoded by WP_079231920.1. MetaNetX MNXR95153.
- Maltose + Maltohexaose => D-Glucose + Maltoheptaose in the cytosol. Amylomaltase (maltohexaose) (EC 2.4.1.25), encoded by WP_079231615.1. MetaNetX MNXR95803.
- D-Glucose <=> D-Fructose in the cytosol. Xylose isomerase (EC 5.3.1.5), encoded by WP_086462926.1. Rhea 28546, 28547; KEGG R00307; MetaNetX MNXR105254.
- ATP + D-Fructose => ADP + D-Fructose 6-phosphate + H+ in the cytosol. Hexokinase (D-fructose:ATP) (EC 2.7.1.1, 2.7.1.4), encoded by WP_025204991.1 or WP_049023248.1 or WP_079231012.1 or WP_131828549.1. KEGG R00867; MetaNetX MNXR100614.
- Allulose 6-phosphate <=> D-Fructose 6-phosphate in the cytosol. Allulose 6-phosphate epimerase (EC 5.1.3.-), encoded by WP_020882821.1. KEGG R09031; MetaNetX MNXR95774.
- D-Fructose 6-phosphate + H2O => D-Fructose + Phosphate in the cytosol. D-fructose 6-phosphate phosphatase, encoded by WP_014171331.1 or WP_025204614.1 or WP_032679289.1 or WP_047356572.1 or WP_079231582.1. MetaNetX MNXR99077.
- D-Mannitol 1-phosphate + NAD+ <=> D-Fructose 6-phosphate + H+ + NADH in the cytosol. Mannitol-1-phosphate 5-dehydrogenase (EC 1.1.1.17), encoded by WP_126488450.1. Rhea 19661, 19662; KEGG R02703; MetaNetX MNXR101311.
- D-Mannose 6-phosphate <=> D-Fructose 6-phosphate in the cytosol. Mannose-6-phosphate isomerase (EC 5.3.1.8), encoded by WP_049023250.1 or WP_079231112.1 or WP_079231418.1. KEGG R01819; MetaNetX MNXR101382.
- NAD+ + D-Sorbitol 6-phosphate <=> D-Fructose 6-phosphate + H+ + NADH in the cytosol. Sorbitol-6-phosphate dehydrogenase (EC 1.1.1.140), encoded by WP_014171346.1. Rhea 19837, 19838; KEGG R05607; MetaNetX MNXR104285.
- H2O + Maltoheptaose => D-Glucose + Maltohexaose in the cytosol. Maltodextrin glucosidase (maltoheptaose) (EC 3.2.1.20), encoded by WP_032681572.1 or WP_079231243.1. MetaNetX MNXR101623.
- H2O + Maltohexaose => D-Glucose + Maltopentaose in the cytosol. Maltodextrin glucosidase (maltohexaose) (EC 3.2.1.20), encoded by WP_032681572.1 or WP_079231243.1. MetaNetX MNXR101622.
- Maltose + Maltopentaose => D-Glucose + Maltohexaose in the cytosol. Amylomaltase (maltopentaose) (EC 2.4.1.25), encoded by WP_079231615.1. MetaNetX MNXR95802.
- Maltohexaose + Phosphate <=> D-Glucose 1-phosphate + Maltopentaose in the cytosol. Maltodextrin phosphorylase (maltohexaose) (EC 2.4.1.1), encoded by WP_044857698.1. Rhea 29683, 29684; MetaNetX MNXR101633.
- Maltopentaose + Phosphate <=> D-Glucose 1-phosphate + Maltotetraose in the cytosol. Maltodextrin phosphorylase (maltopentaose) (EC 2.4.1.1), encoded by WP_044857698.1. Rhea 29647, 29648; MetaNetX MNXR101632.
- Maltoheptaose + Phosphate <=> D-Glucose 1-phosphate + Maltohexaose in the cytosol. Maltodextrin phosphorylase (maltoheptaose) (EC 2.4.1.1), encoded by WP_044857698.1. MetaNetX MNXR101634.
- D-Glucose 1-phosphate <=> D-Glucose 6-phosphate in the cytosol. Phosphoglucomutase (EC 5.4.2.2, 5.4.2.5, 5.4.2.8), encoded by WP_014171331.1 or WP_020884976.1 or WP_059305683.1. KEGG R08639; MetaNetX MNXR102548.
- D-Glucose 6-phosphate + UDPglucose => H+ + Alpha,alpha'-Trehalose 6-phosphate + UDP in the cytosol. Alpha,alpha-trehalose-phosphate synthase (UDP-forming) (EC 2.4.1.15), encoded by WP_014170680.1. Rhea 18889, 18890; KEGG R00836, R06043; MetaNetX MNXR143415.
- H2O + Alpha,alpha'-Trehalose 6-phosphate => D-Glucose 6-phosphate + D-Glucose in the cytosol. Trehalose-6-phosphate hydrolase (EC 3.2.1.122, 3.2.1.93), encoded by WP_032679523.1. Rhea 23008, 23009; KEGG R00837, R06113; MetaNetX MNXR104925.
- H2O + Alpha,alpha'-Trehalose 6-phosphate => Phosphate + Trehalose in the cytosol. Trehalose-phosphatase (EC 3.1.3.12), encoded by WP_014170681.1 or WP_079231654.1. Rhea 23420, 23421; KEGG R02778, R06228; MetaNetX MNXR104926.
- Trehalose <=> Maltose in the cytosol. Maltose trehalose isomerase (EC 5.4.99.16), encoded by WP_079231049.1. Rhea 15145, 15146; KEGG R01557, R06218; MetaNetX MNXR101757.
- Maltose + Maltotriose => D-Glucose + Maltotetraose in the cytosol. Amylomaltase (maltotriose) (EC 2.4.1.25), encoded by WP_079231615.1. MetaNetX MNXR95800.
- Maltose + Maltotetraose => D-Glucose + Maltopentaose in the cytosol. Amylomaltase (maltotetraose) (EC 2.4.1.25), encoded by WP_079231615.1. MetaNetX MNXR95801.
- H2O + Maltopentaose => D-Glucose + Maltotetraose in the cytosol. Maltodextrin glucosidase (maltopentaose) (EC 3.2.1.20, 3.2.1.74), encoded by WP_032681572.1 or WP_079231243.1. MetaNetX MNXR101621.
- H2O + Maltotetraose => D-Glucose + Maltotriose in the cytosol. Maltodextrin glucosidase (maltotetraose), encoded by WP_032681572.1 or WP_079231243.1. MetaNetX MNXR101620.
- H2O + Maltotriose => D-Glucose + Maltose in the cytosol. Maltodextrin glucosidase (maltotriose) (EC 3.2.1.20), encoded by WP_032681572.1 or WP_079231243.1. MetaNetX MNXR101619.
- Maltotetraose => Maltosyltrehalose in the cytosol. Maltooligosyltrehalose synthase (maltotetraose), encoded by WP_079231024.1. MetaNetX MNXR101711.
- H2O + Maltosyltrehalose => Maltose + Trehalose in the cytosol. Maltooligosyltrehalose trehalohydrolase (maltosyltrehalose), encoded by WP_079231023.1. MetaNetX MNXR101706.
- H2O + Trehalose => 2 D-Glucose in the cytosol. Alpha,alpha-trehalase (EC 3.2.1.28), encoded by WP_079231593.1. Rhea 20868, 20869; KEGG R00010, R06103; MetaNetX MNXR95163.
- Phosphate + Trehalose => D-Glucose 1-phosphate + D-Glucose in the cytosol. TREP, encoded by WP_079230936.1.
- Alpha-D-Galactose 1-phosphate + UDPglucose <=> D-Glucose 1-phosphate + UDPgalactose in the cytosol. UDPglucose--hexose-1-phosphate uridylyltransferase (EC 2.7.7.12), encoded by WP_079231263.1. Rhea 13989, 13990; KEGG R00955; MetaNetX MNXR143436.
- UDPglucose <=> UDPgalactose in the cytosol. UDPglucose 4-epimerase (EC 5.1.3.2), encoded by WP_014171021.1 or WP_079231262.1. Rhea 22168, 22169; KEGG R00291; MetaNetX MNXR143428.
- Maltopentaose => Maltotriosyltrehalose in the cytosol. Maltooligosyltrehalose synthase (maltopentaose), encoded by WP_079231024.1. MetaNetX MNXR101712.
- H2O + Maltotriosyltrehalose => Maltotriose + Trehalose in the cytosol. Maltooligosyltrehalose trehalohydrolase (maltotriosyltrehalose), encoded by WP_079231023.1. MetaNetX MNXR101707.
- Maltohexaose => Maltotetraosyltrehalose in the cytosol. Maltooligosyltrehalose synthase (maltohexaose), encoded by WP_079231024.1. MetaNetX MNXR101713.
- H2O + Maltotetraosyltrehalose => Maltotetraose + Trehalose in the cytosol. Maltooligosyltrehalose trehalohydrolase (maltotetraosyltrehalose), encoded by WP_079231023.1. MetaNetX MNXR101708.
- Maltoheptaose => Maltopentaosyltrehalose in the cytosol. Maltooligosyltrehalose synthase (maltoheptaose), encoded by WP_079231024.1. MetaNetX MNXR101714.
- H2O + Maltopentaosyltrehalose => Maltopentaose + Trehalose in the cytosol. Maltooligosyltrehalose trehalohydrolase (maltopentaosyltrehalose), encoded by WP_079231023.1. MetaNetX MNXR101709.
- 1,4-alpha-D-glucan => Maltohexaose in the periplasm. Alpha-amylase (periplasm), encoded by WP_059305621.1. MetaNetX MNXR95153.
- Arbutin 6-phosphate + H2O => D-Glucose 6-phosphate + Hydroquinone in the cytosol. Arbutin 6-phosphate glucohydrolase (EC 3.2.1.86), encoded by WP_020883060.1 or WP_020883728.1 or WP_079231731.1 or WP_079232029.1. MetaNetX MNXR95165.
- N-acetylmuramate 6-phosphate + H2O => N-Acetyl-D-glucosamine 6-phosphate + D-Lactate in the cytosol. N-acetylmuramate 6-phosphate hydrolase (EC 4.2.1.126), encoded by WP_047356626.1. Rhea 26410, 26411; KEGG R08555; MetaNetX MNXR95273.
- N-Acetyl-D-glucosamine 6-phosphate + H2O => Acetate + D-Glucosamine 6-phosphate in the cytosol. N-acetylglucosamine-6-phosphate deacetylase (EC 3.5.1.25), encoded by WP_020884983.1 or WP_079231650.1. Rhea 22936, 22937; KEGG R02059; MetaNetX MNXR95528.
- D-Glucosamine 6-phosphate + H2O => D-Fructose 6-phosphate + Ammonium in the cytosol. Glucosamine-6-phosphate deaminase (EC 3.5.99.6), encoded by WP_079231275.1 or WP_079231649.1. KEGG R00765; MetaNetX MNXR99905.
- N-Acetyl-D-mannosamine 6-phosphate <=> N-Acetyl-D-glucosamine 6-phosphate in the cytosol. N-acetylmannosamine 6-phosphate epimerase (EC 5.1.3.9), encoded by WP_079231721.1. Rhea 25257, 25258; KEGG R02087; MetaNetX MNXR95804.
- H2O + NAD+ + Phenylacetaldehyde <=> 2 H+ + NADH + Phenylacetic acid in the cytosol. Aldehyde dehydrogenase (phenylacetaldehyde, NAD) (EC 1.2.1.39, 1.2.1.5), encoded by WP_014169921.1. Rhea 21392, 21393; KEGG R02536; MetaNetX MNXR95743.
- ATP + CoA + Phenylacetic acid => AMP + Phenylacetyl-CoA + Diphosphate in the cytosol. Phenylacetate-CoA ligase (EC 6.2.1.30), encoded by WP_014169934.1. Rhea 20956, 20957; KEGG R02539; MetaNetX MNXR102315.
- H+ + NADPH + O2 + Phenylacetyl-CoA => H2O + NADP+ + Ring 1,2-epoxyphenylacetyl-CoA in the cytosol. Ring 1,2-phenylacetyl-CoA epoxidase (NADPH), encoded by WP_003857353.1 and WP_014169925.1 and WP_025204284.1 and WP_040017387.1 and WP_079231075.1. MetaNetX MNXR102314.
- Ring 1,2-epoxyphenylacetyl-CoA <=> 2-oxepin-2(3H)-ylideneacetyl-CoA in the cytosol. Ring 1,2-epoxyphenylacetyl-CoA isomerase (oxepin-CoA forming), encoded by WP_025204280.1. MetaNetX MNXR103993.
- 2-oxepin-2(3H)-ylideneacetyl-CoA + 2 H2O + NADP+ => 3-oxo-5,6-dehydrosuberyl-CoA + 2 H+ + NADPH in the cytosol. Oxepin-CoA hydrolase/ 3-oxo-5,6-dehydrosuberyl-CoA semialdehyde dehydrogenase (NADP+), encoded by WP_079231076.1. Rhea 34875, 34876; MetaNetX MNXR102240.
- 3-oxo-5,6-dehydrosuberyl-CoA + CoA => 2,3-dehydroadipyl-CoA + Acetyl-CoA in the cytosol. 3-oxo-5,6-dehydrosuberyl-CoA thiolase (EC 2.3.1.223), encoded by WP_025204280.1 and WP_079231073.1. Rhea 34439, 34440; MetaNetX MNXR102241.
- 2,3-dehydroadipyl-CoA + H2O <=> (3S)-3-Hydroxyadipyl-CoA in the cytosol. 2,3-dehydroadipyl-CoA hydratase (EC 4.2.1.17), encoded by WP_014169929.1 or WP_014170362.1 or WP_079231584.1 or WP_079231815.1. Rhea 34863, 34864; MetaNetX MNXR97357.
- (3S)-3-Hydroxyadipyl-CoA + NAD+ <=> H+ + NADH + 3-Oxoadipyl-CoA in the cytosol. 3-hydroxyadipyl-CoA dehydrogenase (NAD+) (EC 1.1.1.157, 1.1.1.35), encoded by WP_079231074.1. Rhea 34851, 34852; KEGG R06941; MetaNetX MNXR100555.
- Acetyl-CoA + Butyrate (n-C4:0) => Acetate + Butanoyl-CoA in the cytosol. Acetyl-CoA:butyrate-CoA transferase (EC 2.8.3.8), encoded by WP_079231138.1. MetaNetX MNXR96217.
- Acetyl-CoA + Hexanoate (n-C6:0) => Acetate + Hexanoyl-CoA (n-C6:0CoA) in the cytosol. Acetyl-CoA:hexanoate-CoA transferase (EC 2.8.3.8), encoded by WP_079231138.1. MetaNetX MNXR100751.
- H2O + Phenylacetyl-CoA => CoA + H+ + Phenylacetic acid in the cytosol. Phenylacetyl-CoA thioesterase, encoded by WP_020884240.1.
- H2O + NADP+ + Propanal => 2 H+ + NADPH + Propionate (n-C3:0) in the cytosol. Aldehyde dehydrogenase (propanal, NADP), encoded by WP_020882663.1 or WP_020883658.1 or WP_079231642.1. MetaNetX MNXR95754.
- ATP + CoA + Propionate (n-C3:0) => ADP + Phosphate + Propanoyl-CoA in the cytosol. Acetate-CoA ligase (ADP-forming) (EC 6.2.1.13), encoded by WP_020882831.1. MetaNetX MNXR95221.
- NADP+ + Propanoyl-CoA <=> H+ + NADPH + Propenoyl-CoA in the cytosol. Propanoyl-CoA:NADP+ 2-oxidoreductase (EC 1.3.1.-, 1.3.1.84), encoded by WP_020883505.1. Rhea 26454, 26455; KEGG R00919; MetaNetX MNXR102415.
- Phosphate + Propanoyl-CoA => CoA + Propanoyl phosphate in the cytosol. Phosphate acetyltransferase (EC 2.3.1.222, 2.3.1.8), encoded by WP_014171009.1. Rhea 28046, 28047; KEGG R00921; MetaNetX MNXR102416.
- ADP + Propanoyl phosphate <=> ATP + Propionate (n-C3:0) in the cytosol. Propionate kinase (EC 2.7.2.15), encoded by WP_014170681.1 or WP_014171008.1 or WP_079231654.1. MetaNetX MNXR95897.
- Butanal + H2O + NAD+ => Butyrate (n-C4:0) + 2 H+ + NADH in the cytosol. Aldehyde dehydrogenase (butanal, NAD), no gene assigned. MetaNetX MNXR95755.
- D-Allose + ATP => ADP + D-Allose 6-phosphate + H+ in the cytosol. Allose kinase (EC 2.7.1.55), encoded by WP_025206375.1. KEGG R03576; MetaNetX MNXR95765.

Subsystem: Alternate Carbon Metabolism